Gut microbiome atlas model msp_0708: Tryptophan metabolism
Organism: Ruminococcus sp. CAG:563 (metagenomic species pangenome msp_0708)
6 reactions.
The model file names no subsystems; reactions are grouped by the subsystem or pathway that their identifiers have in BiGG, VMH, KEGG or MetaCyc, so a group may be only a fragment of its pathway.

reaction | equation | compartment | EC | gene rule | PMID
N-Formylanthranilate amidohydrolase | H2O + Formylanthranilate <-> Formate + H+ + Anthranilate | cytosol | 3.5.1.9 | - | -
N-Formyl-L-kynurenine amidohydrolase | H2O + N-Formylkynurenine <-> Formate + H+ + L-Kynurenine | cytosol | 3.5.1.9 | - | -
Aryl-formylamine amidohydrolase | H2O + 5-Hydroxy-N-formylkynurenine <-> Formate + H+ + 5-Hydroxykynurenine | cytosol | 3.5.1.9 | - | -
2-Oxoadipate:lipoamde 2-oxidoreductase(decarboxylating and | NAD + CoA + 2-Oxoadipate -> NADH + CO2 + Glutaryl-CoA | cytosol | 1.2.4.2, 1.8.1.4, 2.3.1.61 | - | -
Indole-3-acetaldehyde:NAD+ oxidoreductase | H2O + NAD + Indoleacetaldehyde -> NADH + 2 H+ + Indoleacetate | cytosol | 1.2.1.3 | - | -
5-Hydroxyindoleacetaldehyde:NAD+ oxidoreductase | H2O + NAD + 5-Hydroxyindoleacetaldehyde -> NADH + 2 H+ + 5-Hydroxyindoleacetate | cytosol | 1.2.1.3 | - | -